Metabolic pathways - Streptomyces spectabilis (part 8 of 10)
KEGG pathway sspb01100
Organism: Streptomyces spectabilis (Prokaryotes > Bacteria > Actinomycetota > Streptomyces)
Genes are placed on KEGG's reference pathway by orthology. The organism may not use every step.

Further reactions
P1,P4-Bis(5'-adenosyl)tetraphosphate <=> ADP. ADP + ATP <=> Orthophosphate + P1,P4-Bis(5'-adenosyl)tetraphosphate (R00126, EC 2.7.7.53). Catalysed by ATP adenylyltransferase: CP982_08965.
ATP <=> 3',5'-Cyclic AMP. ATP <=> 3',5'-Cyclic AMP + Diphosphate (R00089, EC 4.6.1.1). Catalysed by adenylate cyclase: CP982_26480; adenylate cyclase, class 2: CP982_22845.
3',5'-Cyclic AMP <=> AMP. 3',5'-Cyclic AMP + H2O <=> AMP (R00191, EC 3.1.4.53). Catalysed by 3',5'-cyclic-AMP phosphodiesterase: CP982_31965.
dATP <=> dADP. dATP + Pyruvate <=> dADP + Phosphoenolpyruvate (R01138, EC 2.7.1.40). Catalysed by pyruvate kinase: pyk.
dADP <=> dAMP. ATP + dAMP <=> ADP + dADP (R01547, EC 2.7.4.3). Catalysed by adenylate kinase: CP982_00765, CP982_25325.
dAMP <=> Deoxyadenosine. dAMP + H2O <=> Deoxyadenosine + Orthophosphate (R02088, EC 3.1.3.5). Catalysed by 5'-nucleotidase: CP982_20395; 5'-nucleotidase: CP982_16895.
Deoxyadenosine <=> Deoxyinosine. Deoxyadenosine + H2O <=> Deoxyinosine + Ammonia (R02556, EC 3.5.4.4). Catalysed by adenosine deaminase: add, CP982_25110, CP982_26335.
Deoxyadenosine <=> Adenine. Deoxyadenosine + Orthophosphate <=> Adenine + 2-Deoxy-D-ribose 1-phosphate (R02557, EC 2.4.2.1). Catalysed by purine-nucleoside phosphorylase: CP982_26420.
Methanesulfonic acid <=> Sulfite. Methanesulfonic acid + Reduced FMN + Oxygen <=> FMN + Sulfite + H2O + Formaldehyde (R10206, EC 1.14.14.34, 1.14.14.5). Catalysed by alkanesulfonate monooxygenase: CP982_05860, CP982_37405.
Cob(I)yrinate a,c diamide <=> Adenosyl cobyrinate a,c diamide. Cob(I)yrinate a,c diamide + ATP <=> Adenosyl cobyrinate a,c diamide + Triphosphate (R05220, EC 2.5.1.17). Catalysed by cob(I)alamin adenosyltransferase: CP982_28540; cob(I)alamin adenosyltransferase: cobO.
1-(5'-Phosphoribosyl)-5-amino-4-imidazolecarboxamide <=> 5-Amino-4-imidazolecarboxyamide. 1-(5'-Phosphoribosyl)-5-amino-4-imidazolecarboxamide + Diphosphate <=> 5-Amino-4-imidazolecarboxyamide + 5-Phospho-alpha-D-ribose 1-diphosphate (R04378, EC 2.4.2.7). Catalysed by adenine phosphoribosyltransferase: CP982_08885.
Inosine <=> Hypoxanthine. Inosine + H2O <=> Hypoxanthine + D-Ribose (R01770, EC 3.2.2.2). Catalysed by inosine/uridine nucleosidase: CP982_40355.
Hypoxanthine <=> Adenine. Adenine + H2O <=> Hypoxanthine + Ammonia (R01244, EC 3.5.4.2). Catalysed by adenine deaminase: CP982_15395.
Hypoxanthine <=> Deoxyinosine. Deoxyinosine + Orthophosphate <=> Hypoxanthine + 2-Deoxy-D-ribose 1-phosphate (R02748, EC 2.4.2.1). Catalysed by purine-nucleoside phosphorylase: CP982_26420.
IMP <=> Hypoxanthine. IMP + Diphosphate <=> Hypoxanthine + 5-Phospho-alpha-D-ribose 1-diphosphate (R01132, EC 2.4.2.8). Catalysed by hypoxanthine phosphoribosyltransferase: hpt.
IMP <=> GMP. IMP + Ammonia + NADP+ <=> GMP + NADPH + H+ (R01134, EC 1.7.1.7). Catalysed by GMP reductase: CP982_08630.
Dimethylallyl diphosphate <=> tRNA containing 6-isopentenyladenosine. Dimethylallyl diphosphate + tRNA adenine <=> Diphosphate + tRNA containing 6-isopentenyladenosine (R01122, EC 2.5.1.75). Catalysed by tRNA dimethylallyltransferase: miaA (CP982_30630).
3-Methyl-2-oxobutanoic acid <=> L-Valine. L-Valine + Pyruvate <=> 3-Methyl-2-oxobutanoic acid + L-Alanine (R01215, EC 2.6.1.66). Catalysed by alanine-synthesizing transaminase: CP982_26670, CP982_32640.
3-Methyl-2-oxobutanoic acid <=> L-Valine. L-Valine + H2O + NAD+ <=> 3-Methyl-2-oxobutanoic acid + Ammonia + NADH + H+ (R01434, EC 1.4.1.23). Catalysed by valine dehydrogenase (NAD+): CP982_04260, CP982_20750.
3-Methyl-2-oxobutanoic acid <=> [Dihydrolipoyllysine-residue (2-methylpropanoyl)transferase] S-(2-methylpropanoyl)dihydrolipoyllysine. 3-Methyl-2-oxobutanoic acid + Enzyme N6-(lipoyl)lysine <=> [Dihydrolipoyllysine-residue (2-methylpropanoyl)transferase] S-(2-methylpropanoyl)dihydrolipoyllysine + CO2 (R01701, EC 1.2.4.4). Catalysed by 2-oxoisovalerate dehydrogenase E1 component subunit alpha: pdhA; 2-oxoisovalerate dehydrogenase E1 component subunit beta: CP982_22060, CP982_22135.
2-Oxobutanoate <=> Propanoyl-CoA. 2-Oxobutanoate + CoA <=> Propanoyl-CoA + Formate (R06987, EC 2.3.1.54). Catalysed by formate C-acetyltransferase: pflB.
2-Oxobutanoate <=> 2-(alpha-Hydroxypropyl)thiamine diphosphate. 2-Oxobutanoate + Thiamin diphosphate <=> 2-(alpha-Hydroxypropyl)thiamine diphosphate + CO2 (R10996, EC 1.2.4.4). Catalysed by 2-oxoisovalerate dehydrogenase E1 component subunit alpha: pdhA; 2-oxoisovalerate dehydrogenase E1 component subunit beta: CP982_22060, CP982_22135.
2-(alpha-Hydroxypropyl)thiamine diphosphate <=> Enzyme N6-(S-propyldihydrolipoyl)lysine. 2-(alpha-Hydroxypropyl)thiamine diphosphate + Enzyme N6-(lipoyl)lysine <=> Enzyme N6-(S-propyldihydrolipoyl)lysine + Thiamin diphosphate (R10997, EC 1.2.4.4). Catalysed by 2-oxoisovalerate dehydrogenase E1 component subunit alpha: pdhA; 2-oxoisovalerate dehydrogenase E1 component subunit beta: CP982_22060, CP982_22135.
(S)-3-Methyl-2-oxopentanoic acid <=> [Dihydrolipoyllysine-residue (2-methylpropanoyl)transferase] S-(2-methylbutanoyl)dihydrolipoyllysine. (S)-3-Methyl-2-oxopentanoic acid + Enzyme N6-(lipoyl)lysine <=> [Dihydrolipoyllysine-residue (2-methylpropanoyl)transferase] S-(2-methylbutanoyl)dihydrolipoyllysine + CO2 (R04225, EC 1.2.4.4). Catalysed by 2-oxoisovalerate dehydrogenase E1 component subunit alpha: pdhA; 2-oxoisovalerate dehydrogenase E1 component subunit beta: CP982_22060, CP982_22135.
(S)-2-Methylbutanoyl-CoA <=> [Dihydrolipoyllysine-residue (2-methylpropanoyl)transferase] S-(2-methylbutanoyl)dihydrolipoyllysine. (S)-2-Methylbutanoyl-CoA + Enzyme N6-(dihydrolipoyl)lysine <=> CoA + [Dihydrolipoyllysine-residue (2-methylpropanoyl)transferase] S-(2-methylbutanoyl)dihydrolipoyllysine (R03174, EC 2.3.1.168). Catalysed by 2-oxoisovalerate dehydrogenase E2 component (dihydrolipoyl transacylase): CP982_22065, CP982_22140.
alpha-D-Glucose <=> D-Fructose (R00878, EC 5.3.1.5). Catalysed by xylose isomerase: xylA (CP982_37135).
D-Fructose <=> D-Fructose 6-phosphate. ATP + D-Fructose <=> ADP + D-Fructose 6-phosphate (R00760, EC 2.7.1.4). Catalysed by fructokinase: CP982_11435.
D-Fructose 1-phosphate <=> Glycerone phosphate. D-Fructose 1-phosphate <=> Glycerone phosphate + D-Glyceraldehyde (R02568, EC 4.1.2.13). Catalysed by fructose-bisphosphate aldolase, class II: CP982_19920, CP982_22795.
D-Fructose 1-phosphate <=> D-Fructose 1,6-bisphosphate. ATP + D-Fructose 1-phosphate <=> ADP + D-Fructose 1,6-bisphosphate (R13203, EC 2.7.1.56). Catalysed by 1-phosphofructokinase: pfkB (CP982_18820).
D-Mannose <=> D-Mannose 6-phosphate. Protein N(pi)-phospho-L-histidine + D-Mannose <=> Protein histidine + D-Mannose 6-phosphate (R02630, EC 2.7.1.191). Catalysed by mannose PTS system EIIBCA component: CP982_17915.
D-Fructose <=> D-Fructose 1-phosphate. Protein N(pi)-phospho-L-histidine + D-Fructose <=> Protein histidine + D-Fructose 1-phosphate (R03232, EC 2.7.1.202). Catalysed by fructose PTS system EIIBC or EIIC component: CP982_18815.
alpha-D-Glucose <=> beta-D-Glucose (R01602, EC 5.1.3.3). Catalysed by aldose 1-epimerase: CP982_22785.
beta-D-Glucose <=> beta-D-Glucose 6-phosphate. ATP + beta-D-Glucose <=> ADP + beta-D-Glucose 6-phosphate (R01600, EC 2.7.1.2). Catalysed by glucokinase: CP982_12465, CP982_19905, CP982_32790, CP982_37840, CP982_38330.
beta-D-Glucose <=> beta-D-Glucose 6-phosphate. Polyphosphate + beta-D-Glucose <=> Polyphosphate + beta-D-Glucose 6-phosphate (R02187, EC 2.7.1.63). Catalysed by polyphosphate glucokinase: CP982_27005.
alpha-D-Glucose 6-phosphate <=> alpha-D-Glucose. Protein N(pi)-phospho-L-histidine + D-Glucose <=> Protein histidine + alpha-D-Glucose 6-phosphate (R02738, EC 2.7.1.199). Catalysed by sugar PTS system EIIA component: CP982_08190.
CTP <=> CMP. CTP + H2O <=> CMP + Diphosphate (R00515, EC 3.6.1.-). Catalysed by nucleoside triphosphate pyrophosphatase: CP982_26455.
CMP <=> Cytidine. CMP + H2O <=> Cytidine + Orthophosphate (R00511, EC 3.1.3.5). Catalysed by 5'-nucleotidase: CP982_20395; 5'-nucleotidase: CP982_16895.
Cytidine <=> Uridine. Cytidine + H2O <=> Uridine + Ammonia (R01878, EC 3.5.4.5). Catalysed by cytidine deaminase: CP982_26295, CP982_38800.
Uridine <=> Uracil. Uridine + H2O <=> Uracil + D-Ribose (R01080, EC 3.2.2.3). Catalysed by inosine/uridine nucleosidase: CP982_40355.
Uracil <=> Cytosine. Cytosine + H2O <=> Uracil + Ammonia (R00974, EC 3.5.4.1). Catalysed by cytosine/creatinine deaminase: CP982_25055; cytosine/creatinine deaminase: CP982_03315.
Uracil <=> Pseudouridine 5'-phosphate. Uracil + D-Ribose 5-phosphate <=> Pseudouridine 5'-phosphate + H2O (R01055, EC 4.2.1.70). Catalysed by pseudouridylate synthase: CP982_11540.
CMP <=> Cytidine. ATP + Cytidine <=> ADP + CMP (R00513, EC 2.7.1.48). Catalysed by uridine kinase: CP982_26375.
CMP <=> Cytidine. UTP + Cytidine <=> UDP + CMP (R00516). Catalysed by uridine kinase: CP982_26375.
CMP <=> Cytidine. GTP + Cytidine <=> GDP + CMP (R00517, EC 2.7.1.48). Catalysed by uridine kinase: CP982_26375.
CMP <=> Cytidine. dATP + Cytidine <=> dADP + CMP (R01548). Catalysed by uridine kinase: CP982_26375.
CMP <=> Cytidine. dGTP + Cytidine <=> dGDP + CMP (R02091). Catalysed by uridine kinase: CP982_26375.
CMP <=> Cytidine. dCTP + Cytidine <=> dCDP + CMP (R02371). Catalysed by uridine kinase: CP982_26375.
CMP <=> Cytidine. dUTP + Cytidine <=> dUDP + CMP (R02372). Catalysed by uridine kinase: CP982_26375.
CDP <=> CMP. ATP + CMP <=> ADP + CDP (R00512, EC 2.7.4.25). Catalysed by CMP/dCMP kinase: CP982_10405.
dCTP <=> dUTP. dCTP + H2O <=> dUTP + Ammonia (R02325, EC 3.5.4.13). Catalysed by dCTP deaminase: CP982_22600.
dUDP <=> dUMP. ATP + dUMP <=> ADP + dUDP (R02098, EC 2.7.4.9). Catalysed by dTMP kinase: CP982_23380.
D-Proline <=> 1-Pyrroline-2-carboxylate. D-Proline + Oxygen <=> 1-Pyrroline-2-carboxylate + Hydrogen peroxide (R02894, EC 1.4.3.3). Catalysed by D-amino-acid oxidase: CP982_34075.
Cadaverine <=> 5-Aminopentanal. Cadaverine + H2O + Oxygen <=> 5-Aminopentanal + Ammonia + Hydrogen peroxide (R06740, EC 1.4.3.21). Catalysed by primary-amine oxidase: CP982_32015.
L-Serine <=> Dehydroalanine. L-Serine <=> Dehydroalanine + H2O (R00590, EC 4.3.1.17). Catalysed by L-serine dehydratase: CP982_29135.
L-Serine <=> L-Cysteine. L-Serine + Hydrogen sulfide <=> L-Cysteine + H2O (R00891, EC 4.2.1.22). Catalysed by cystathionine beta-synthase: CP982_18190.
L-Serine <=> 5,10-Methylenetetrahydromethanopterin. L-Serine + 5,6,7,8-Tetrahydromethanopterin <=> 5,10-Methylenetetrahydromethanopterin + Glycine + H2O (R09099, EC 2.1.2.1). Catalysed by glycine hydroxymethyltransferase: CP982_26030, CP982_28445, CP982_29140.
D-Glycerate <=> 2-Hydroxy-3-oxopropanoate. D-Glycerate + NAD+ <=> 2-Hydroxy-3-oxopropanoate + NADH + H+ (R01745, EC 1.1.1.60). Catalysed by 2-hydroxy-3-oxopropionate reductase: CP982_32490.
D-Glycerate <=> 2-Hydroxy-3-oxopropanoate. D-Glycerate + NADP+ <=> 2-Hydroxy-3-oxopropanoate + NADPH + H+ (R01747, EC 1.1.1.60). Catalysed by 2-hydroxy-3-oxopropionate reductase: CP982_32490.
Chitin <=> N-Acetyl-D-glucosamine. Chitin + H2O <=> N-Acetyl-D-glucosamine + Chitin (R01206, EC 3.2.1.14). Catalysed by chitinase: CP982_08455, CP982_08565, CP982_26400, CP982_26725, CP982_28520, CP982_30145.
Chitosan <=> D-Glucosaminide. Chitosan + H2O <=> D-Glucosaminide + Chitosan (R02833, EC 3.2.1.132). Catalysed by chitosanase: CP982_11915, CP982_32540.
Chitin <=> Chitobiose. Chitin + H2O <=> Chitobiose + Chitin (R02334, EC 3.2.1.14). Catalysed by chitinase: CP982_08455, CP982_08565, CP982_26400, CP982_26725, CP982_28520, CP982_30145.
Chitobiose <=> N-Acetyl-D-glucosamine. Chitobiose + H2O <=> 2 N-Acetyl-D-glucosamine (R00022, EC 3.2.1.52). Catalysed by beta-N-acetylhexosaminidase: CP982_16420, CP982_27795, CP982_33620, CP982_36375; hexosaminidase: CP982_16550, CP982_17450, CP982_26180.
Uroporphyrinogen I <=> Coproporphyrinogen I. Uroporphyrinogen I <=> Coproporphyrinogen I + 4 CO2 (R04972, EC 4.1.1.37). Catalysed by uroporphyrinogen decarboxylase: hemE.
Protoporphyrin <=> Magnesium protoporphyrin. ATP + Protoporphyrin + Magnesium cation + H2O <=> ADP + Orthophosphate + Magnesium protoporphyrin + 2 H+ (R03877, EC 6.6.1.1). Catalysed by magnesium chelatase subunit D: CP982_10955.
Heme <=> Heme O. Heme + H2O + trans,trans-Farnesyl diphosphate <=> Heme O + Diphosphate (R07411, EC 2.5.1.141). Catalysed by heme o synthase: CP982_11320.
Heme <=> Biliverdin. Heme + 6 Reduced ferredoxin + 3 Oxygen + 6 H+ <=> Biliverdin + Fe2+ + CO + 6 Oxidized ferredoxin + 3 H2O (R11579, EC 1.14.15.20). Catalysed by heme oxygenase (biliverdin-producing, ferredoxin): CP982_13235.
Hydroxyproline <=> L-1-Pyrroline-3-hydroxy-5-carboxylate. Hydroxyproline + NAD+ <=> L-1-Pyrroline-3-hydroxy-5-carboxylate + NADH + H+ (R03291, EC 1.5.1.2). Catalysed by pyrroline-5-carboxylate reductase: CP982_02040, proC.
Hydroxyproline <=> L-1-Pyrroline-3-hydroxy-5-carboxylate. Hydroxyproline + NADP+ <=> L-1-Pyrroline-3-hydroxy-5-carboxylate + NADPH + H+ (R03293, EC 1.5.1.2). Catalysed by pyrroline-5-carboxylate reductase: CP982_02040, proC.
L-Proline <=> D-Proline (R01255, EC 5.1.1.4). Catalysed by proline racemase: CP982_05175, CP982_05585.
UMP <=> UTP. UTP + H2O <=> UMP + Diphosphate (R00662, EC 3.6.1.-). Catalysed by nucleoside triphosphate pyrophosphatase: CP982_26455.
UMP <=> Uridine. UMP + H2O <=> Uridine + Orthophosphate (R00963, EC 3.1.3.5). Catalysed by 5'-nucleotidase: CP982_20395; 5'-nucleotidase: CP982_16895.
UMP <=> Uracil. UMP + Diphosphate <=> Uracil + 5-Phospho-alpha-D-ribose 1-diphosphate (R00966, EC 2.4.2.9). Catalysed by uracil phosphoribosyltransferase: CP982_20945; pyrimidine operon attenuation protein / uracil phosphoribosyltransferase: pyrR (CP982_08765).
UMP <=> Uridine. UTP + Uridine <=> UDP + UMP (R00967). Catalysed by uridine kinase: CP982_26375.
UMP <=> Uridine. GTP + Uridine <=> GDP + UMP (R00968, EC 2.7.1.48). Catalysed by uridine kinase: CP982_26375.
UMP <=> Uridine. ITP + Uridine <=> IDP + UMP (R00970). Catalysed by uridine kinase: CP982_26375.
UMP <=> Uridine. dGTP + Uridine <=> dGDP + UMP (R01880). Catalysed by uridine kinase: CP982_26375.
UMP <=> Uridine. dTTP + Uridine <=> dTDP + UMP (R02097). Catalysed by uridine kinase: CP982_26375.
UMP <=> Uridine. dCTP + Uridine <=> dCDP + UMP (R02327). Catalysed by uridine kinase: CP982_26375.
UMP <=> Uridine. dUTP + Uridine <=> dUDP + UMP (R02332). Catalysed by uridine kinase: CP982_26375.
Thiamin diphosphate <=> Thiamin monophosphate. Thiamin diphosphate + H2O <=> Thiamin monophosphate + Orthophosphate (R00615, EC 3.6.1.-). Catalysed by ribosome biogenesis GTPase / thiamine phosphate phosphatase: rsgA.
Thiamin diphosphate <=> Thiamin triphosphate. Thiamin diphosphate + ADP <=> Thiamin triphosphate + AMP (R11319, EC 2.7.4.3). Catalysed by adenylate kinase: CP982_00765, CP982_25325.
1-Phosphatidyl-D-myo-inositol <=> Inositol 1-phosphate. 1-Phosphatidyl-D-myo-inositol + H2O <=> Inositol 1-phosphate + 1,2-Diacyl-sn-glycerol (R03332, EC 3.1.4.3). Catalysed by phospholipase C: CP982_29330, CP982_33730.
Inositol 1-phosphate <=> myo-Inositol. Inositol 1-phosphate + H2O <=> myo-Inositol + Orthophosphate (R01185, EC 3.1.3.25). Catalysed by myo-inositol-1(or 4)-monophosphatase: CP982_31000, CP982_36665.
myo-Inositol <=> 2,4,6/3,5-Pentahydroxycyclohexanone. myo-Inositol + NAD+ <=> 2,4,6/3,5-Pentahydroxycyclohexanone + NADH + H+ (R01183, EC 1.1.1.18). Catalysed by myo-inositol 2-dehydrogenase / D-chiro-inositol 1-dehydrogenase: CP982_32760, CP982_35240, CP982_39580.
2,4,6/3,5-Pentahydroxycyclohexanone <=> 3D-3,5/4-Trihydroxycyclohexane-1,2-dione. 2,4,6/3,5-Pentahydroxycyclohexanone <=> 3D-3,5/4-Trihydroxycyclohexane-1,2-dione + H2O (R02782, EC 4.2.1.44). Catalysed by inosose dehydratase: CP982_16315.
3D-3,5/4-Trihydroxycyclohexane-1,2-dione <=> 5-Deoxy-D-glucuronate. 3D-3,5/4-Trihydroxycyclohexane-1,2-dione + H2O <=> 5-Deoxy-D-glucuronate (R08603, EC 3.7.1.22). Catalysed by 3D-(3,5/4)-trihydroxycyclohexane-1,2-dione acylhydrolase (decyclizing): iolD (CP982_16295).
5-Deoxy-D-glucuronate <=> 2-Deoxy-5-keto-D-gluconic acid (R08503, EC 5.3.1.30). Catalysed by 5-deoxy-glucuronate isomerase: iolB (CP982_16300).
1-Phosphatidyl-D-myo-inositol <=> Phosphatidyl-myo-inositol monomannoside. GDP-D-mannose + 1-Phosphatidyl-D-myo-inositol <=> GDP + Phosphatidyl-myo-inositol monomannoside (R12038, EC 2.4.1.345). Catalysed by phosphatidyl-myo-inositol alpha-mannosyltransferase: CP982_08940.
Triacylated phosphatidyl-myo-inositol monomannoside <=> Triacylated phosphatidyl-myo-inositol dimannoside. GDP-D-mannose + Triacylated phosphatidyl-myo-inositol monomannoside <=> GDP + Triacylated phosphatidyl-myo-inositol dimannoside (R12041, EC 2.4.1.346). Catalysed by phosphatidyl-myo-inositol dimannoside synthase: CP982_12495.
Triacylated phosphatidyl-myo-inositol dimannoside <=> Triacylated phosphatidyl-myo-inositol trimannoside. GDP-D-mannose + Triacylated phosphatidyl-myo-inositol dimannoside <=> GDP + Triacylated phosphatidyl-myo-inositol trimannoside (R11994, EC 2.4.1.-). Catalysed by alpha-1,6-mannosyltransferase: CP982_08360.
Phosphatidyl-myo-inositol monomannoside <=> Phosphatidyl-myo-inositol dimannoside. GDP-D-mannose + Phosphatidyl-myo-inositol monomannoside <=> GDP + Phosphatidyl-myo-inositol dimannoside (R12040, EC 2.4.1.346). Catalysed by phosphatidyl-myo-inositol dimannoside synthase: CP982_12495.
Menaquinone <=> Menaquinol. Menaquinone + H+ + NADH <=> Menaquinol + NAD+ (R02964, EC 1.6.5.2). Catalysed by NAD(P)H dehydrogenase (quinone): CP982_04290; NAD(P)H dehydrogenase (quinone): CP982_28305, CP982_29800; NAD(P)H dehydrogenase (quinone): CP982_21185, CP982_24925.
4-Hydroxybenzoate <=> 4-Hydroxybenzaldehyde. 4-Hydroxybenzaldehyde + NAD+ + H2O <=> 4-Hydroxybenzoate + NADH + H+ (R01293, EC 1.2.1.28). Catalysed by benzaldehyde dehydrogenase (NAD): CP982_05675.
4-Hydroxybenzoate <=> 3,4-Dihydroxybenzoate. 4-Hydroxybenzoate + Oxygen + NADPH + H+ <=> 3,4-Dihydroxybenzoate + NADP+ + H2O (R01298, EC 1.14.13.2). Catalysed by p-hydroxybenzoate 3-monooxygenase: CP982_01965, CP982_02335, CP982_18225.
2-Polyprenyl-6-methoxy-1,4-benzoquinone <=> 2-Polyprenyl-3-methyl-6-methoxy-1,4-benzoquinone. 2-Polyprenyl-6-methoxy-1,4-benzoquinone + S-Adenosyl-L-methionine <=> 2-Polyprenyl-3-methyl-6-methoxy-1,4-benzoquinone + S-Adenosyl-L-homocysteine (R08774). Catalysed by demethylmenaquinone methyltransferase / 2-methoxy-6-polyprenyl-1,4-benzoquinol methylase: CP982_24700.
Links Ubiquinol and Ubiquinone. 2 Ubiquinol + Oxygen + 4 H+ <=> 2 Ubiquinone + 2 H2O + 4 H+ (R11325, EC 7.1.1.7). Catalysed by cytochrome bd ubiquinol oxidase subunit I: CP982_21325; cytochrome bd ubiquinol oxidase subunit II: cydB (CP982_21320).
L-Homocysteine <=> L-Methionine. S-Methyl-L-methionine + L-Homocysteine <=> 2 L-Methionine (R11063, EC 2.1.1.10). Catalysed by homocysteine S-methyltransferase: CP982_37590.
meso-2,6-Diaminoheptanedioate <=> UDP-N-acetylmuramoyl-L-alanyl-gamma-D-glutamyl-meso-2,6-diaminopimelate. ATP + UDP-N-acetylmuramoyl-L-alanyl-D-glutamate + meso-2,6-Diaminoheptanedioate <=> ADP + Orthophosphate + UDP-N-acetylmuramoyl-L-alanyl-gamma-D-glutamyl-meso-2,6-diaminopimelate (R02788, EC 6.3.2.13). Catalysed by UDP-N-acetylmuramoyl-L-alanyl-D-glutamate--2,6-diaminopimelate ligase: CP982_12255.
UDP-N-acetylmuramoyl-L-alanyl-gamma-D-glutamyl-meso-2,6-diaminopimelate <=> UDP-N-acetylmuramoyl-L-alanyl-D-glutamyl-6-carboxy-L-lysyl-D-alanyl-D-alanine. ATP + UDP-N-acetylmuramoyl-L-alanyl-gamma-D-glutamyl-meso-2,6-diaminopimelate + D-Alanyl-D-alanine <=> ADP + Orthophosphate + UDP-N-acetylmuramoyl-L-alanyl-D-glutamyl-6-carboxy-L-lysyl-D-alanyl-D-alanine (R04617, EC 6.3.2.10). Catalysed by UDP-N-acetylmuramoyl-tripeptide--D-alanyl-D-alanine ligase: CP982_12250.
UDP-N-acetylmuramoyl-L-alanyl-D-glutamyl-6-carboxy-L-lysyl-D-alanyl-D-alanine <=> Undecaprenyl-diphospho-N-acetylmuramoyl-L-alanyl-D-glutamyl-meso-2,6-diaminopimeloyl-D-alanyl-D-alanine. UDP-N-acetylmuramoyl-L-alanyl-D-glutamyl-6-carboxy-L-lysyl-D-alanyl-D-alanine + di-trans,poly-cis-Undecaprenyl phosphate <=> UMP + Undecaprenyl-diphospho-N-acetylmuramoyl-L-alanyl-D-glutamyl-meso-2,6-diaminopimeloyl-D-alanyl-D-alanine (R05630, EC 2.7.8.13). Catalysed by phospho-N-acetylmuramoyl-pentapeptide-transferase: CP982_12245.
Undecaprenyl-diphospho-N-acetylmuramoyl-L-alanyl-D-glutamyl-meso-2,6-diaminopimeloyl-D-alanyl-D-alanine <=> Undecaprenyl-diphospho-N-acetylmuramoyl-(N-acetylglucosamine)-L-alanyl-D-glutamyl-meso-2,6-diaminopimeloyl-D-alanyl-D-alanine. Undecaprenyl-diphospho-N-acetylmuramoyl-L-alanyl-D-glutamyl-meso-2,6-diaminopimeloyl-D-alanyl-D-alanine + UDP-N-acetyl-alpha-D-glucosamine <=> Undecaprenyl-diphospho-N-acetylmuramoyl-(N-acetylglucosamine)-L-alanyl-D-glutamyl-meso-2,6-diaminopimeloyl-D-alanyl-D-alanine + UDP (R05032, EC 2.4.1.227). Catalysed by UDP-N-acetylglucosamine--N-acetylmuramyl-(pentapeptide) pyrophosphoryl-undecaprenol N-acetylglucosamine transferase: murG (CP982_12230), CP982_28755.
Sucrose <=> D-Glucose + D-Fructose. Sucrose + H2O <=> D-Fructose + D-Glucose (R00801, EC 3.2.1.20). Catalysed by alpha-glucosidase: CP982_06125, CP982_08210, CP982_13000.
UDP-glucose <=> alpha,alpha'-Trehalose 6-phosphate. UDP-glucose + alpha-D-Glucose 6-phosphate <=> UDP + alpha,alpha'-Trehalose 6-phosphate (R02737, EC 2.4.1.15). Catalysed by trehalose 6-phosphate synthase: CP982_19880.
alpha,alpha'-Trehalose 6-phosphate <=> alpha,alpha-Trehalose. alpha,alpha'-Trehalose 6-phosphate + H2O <=> alpha,alpha-Trehalose + Orthophosphate (R02778, EC 3.1.3.12). Catalysed by trehalose 6-phosphate phosphatase: otsB (CP982_19885).
Cellobiose <=> D-Glucose. Cellobiose + H2O <=> 2 D-Glucose (R00306, EC 3.2.1.21). Catalysed by beta-glucosidase: bglX; beta-glucosidase: CP982_15320, CP982_16620.
Cellulose <=> Cellodextrin. Cellulose + H2O <=> Cellulose + Cellodextrin (R11307, EC 3.2.1.4). Catalysed by endoglucanase: CP982_08590, CP982_11670, CP982_16865, CP982_28715, CP982_36290.
Cellodextrin <=> Cellobiose. Cellodextrin + (n-2) H2O <=> (n-2) D-Glucose + Cellobiose (R02887, EC 3.2.1.21). Catalysed by beta-glucosidase: bglX; beta-glucosidase: CP982_15320, CP982_16620.
Cellodextrin <=> Cellobiose (R11308, EC 3.2.1.4). Catalysed by endoglucanase: CP982_08590, CP982_11670, CP982_16865, CP982_28715, CP982_36290.
beta-D-Glucoside <=> D-Glucose. beta-D-Glucoside + H2O <=> D-Glucose + ROH (R03527, EC 3.2.1.21). Catalysed by beta-glucosidase: bglX; beta-glucosidase: CP982_15320, CP982_16620.
D-Glucuronolactone <=> D-Glucarate. D-Glucuronolactone + NAD+ + 2 H2O <=> D-Glucarate + NADH + H+ (R02957, EC 1.2.1.3). Catalysed by aldehyde dehydrogenase (NAD+): CP982_09995, CP982_13620, CP982_23540, CP982_26390, CP982_38230.
D-Glucarate <=> 5-Dehydro-4-deoxy-D-glucarate. D-Glucarate <=> 5-Dehydro-4-deoxy-D-glucarate + H2O (R02752, EC 4.2.1.40). Catalysed by glucarate dehydratase: CP982_15370.
5-Dehydro-4-deoxy-D-glucarate <=> 2,5-Dioxopentanoate. 5-Dehydro-4-deoxy-D-glucarate <=> 2,5-Dioxopentanoate + H2O + CO2 (R02279, EC 4.2.1.41). Catalysed by 5-dehydro-4-deoxyglucarate dehydratase: CP982_11115.
2,5-Dioxopentanoate <=> 2-Oxoglutarate. 2,5-Dioxopentanoate + NAD+ + H2O <=> 2-Oxoglutarate + NADH + H+ (R11768, EC 1.2.1.-). Catalysed by alpha-ketoglutaric semialdehyde dehydrogenase: CP982_05180.
D-Glucarate <=> 2-Dehydro-3-deoxy-D-glucarate. D-Glucarate <=> 2-Dehydro-3-deoxy-D-glucarate + H2O (R08056, EC 4.2.1.40). Catalysed by glucarate dehydratase: CP982_15370.
O-Succinyl-L-homoserine <=> 2-Oxobutanoate. O-Succinyl-L-homoserine + H2O <=> 2-Oxobutanoate + Succinate + Ammonia (R00999, EC 2.5.1.48). Catalysed by cystathionine gamma-synthase: CP982_26570.
O-Succinyl-L-homoserine <=> L-Homocysteine. O-Succinyl-L-homoserine + Hydrogen sulfide <=> L-Homocysteine + Succinate (R01288, EC 2.5.1.48). Catalysed by cystathionine gamma-synthase: CP982_26570.
Indole-3-acetaldehyde <=> Indole-3-acetate. Indole-3-acetaldehyde + NAD+ + H2O <=> Indole-3-acetate + NADH + H+ (R02678, EC 1.2.1.3). Catalysed by aldehyde dehydrogenase (NAD+): CP982_09995, CP982_13620, CP982_23540, CP982_26390, CP982_38230.
(Indol-3-yl)acetamide <=> Indole-3-acetate. (Indol-3-yl)acetamide + H2O <=> Indole-3-acetate + Ammonia (R03096, EC 3.5.1.4). Catalysed by amidase: CP982_03070, CP982_03905, CP982_04390, CP982_04590, CP982_27025, CP982_35785, CP982_38245, CP982_41030, CP982_41055.
L-Formylkynurenine <=> Formylanthranilate. L-Formylkynurenine + H2O <=> Formylanthranilate + L-Alanine (R03936, EC 3.7.1.3). Catalysed by kynureninase: kynU.
Anthranilate <=> L-Kynurenine. L-Kynurenine + H2O <=> Anthranilate + L-Alanine (R00987, EC 3.7.1.3). Catalysed by kynureninase: kynU.
2-Aminophenol <=> 2-Aminophenoxazin-3-one. 4 2-Aminophenol + 3 Oxygen <=> 2 2-Aminophenoxazin-3-one + 6 H2O (R00074, EC 1.10.3.4). Catalysed by o-aminophenol oxidase: CP982_31945.
3-Hydroxyanthranilate <=> Cinnavalininate. 2 3-Hydroxyanthranilate + 4 Oxygen <=> Cinnavalininate + 2 Superoxide + 2 Hydrogen peroxide + 2 H+ (R02670, EC 1.11.1.21, 1.11.1.6). Catalysed by catalase: CP982_26925, CP982_27640, CP982_32485; catalase-peroxidase: katG.
Nicotinate D-ribonucleotide <=> Nicotinate. Nicotinate D-ribonucleotide + Diphosphate + ADP + Orthophosphate <=> Nicotinate + 5-Phospho-alpha-D-ribose 1-diphosphate + ATP + H2O + H+ (R01724, EC 6.3.4.21). Catalysed by nicotinate phosphoribosyltransferase: CP982_17265.
Nicotinate <=> Nicotinamide. Nicotinamide + H2O <=> Nicotinate + Ammonia (R01268, EC 3.5.1.19). Catalysed by nicotinamidase/pyrazinamidase: CP982_17270.
Nicotinate D-ribonucleotide <=> Deamino-NAD+. Deamino-NAD+ + H2O <=> AMP + Nicotinate D-ribonucleotide (R03004, EC 3.6.1.22). Catalysed by NAD+ diphosphatase: CP982_27515.
Nicotinate D-ribonucleotide <=> Nicotinate D-ribonucleoside. Nicotinate D-ribonucleotide + H2O <=> Nicotinate D-ribonucleoside + Orthophosphate (R03346, EC 3.1.3.5). Catalysed by 5'-nucleotidase: CP982_20395; 5'-nucleotidase: CP982_16895.
Nicotinate D-ribonucleoside <=> Nicotinate. Nicotinate D-ribonucleoside + Orthophosphate <=> Nicotinate + alpha-D-Ribose 1-phosphate + H+ (R02295, EC 2.4.2.1). Catalysed by purine-nucleoside phosphorylase: CP982_26420.
NAD+ <=> NADP+. ATP + NAD+ <=> ADP + NADP+ (R00104, EC 2.7.1.23). Catalysed by NAD+ kinase: CP982_10515.
NAD+ <=> Nicotinamide. NAD+ + Histone N6-acetyl-L-lysine + H2O <=> Nicotinamide + Histone-L-lysine + O-Acetyl-ADP-ribose + H+ (R10633, EC 2.3.1.286). Catalysed by NAD-dependent protein deacetylase/lipoamidase: CP982_40450.
NAD+ <=> Nicotinamide. NAD+ + Protein N6-acetyl-L-lysine + H2O <=> Nicotinamide + Protein lysine + O-Acetyl-ADP-ribose + H+ (R10634, EC 2.3.1.286). Catalysed by NAD-dependent protein deacetylase/lipoamidase: CP982_40450.
dGDP <=> dGTP. dGTP + Pyruvate <=> dGDP + Phosphoenolpyruvate (R01858, EC 2.7.1.40). Catalysed by pyruvate kinase: pyk.
dGDP <=> dGMP. ATP + dGMP <=> ADP + dGDP (R02090, EC 2.7.4.8). Catalysed by guanylate kinase: CP982_08720.
dCDP <=> dCMP. ATP + dCMP <=> ADP + dCDP (R01665, EC 2.7.4.25). Catalysed by CMP/dCMP kinase: CP982_10405.
Links Enzyme N6-(lipoyl)lysine + 4-Methyl-2-oxopentanoate and [Dihydrolipoyllysine-residue (2-methylpropanoyl)transferase] S-(3-methylbutanoyl)dihydrolipoyllysine. 4-Methyl-2-oxopentanoate + Enzyme N6-(lipoyl)lysine <=> [Dihydrolipoyllysine-residue (2-methylpropanoyl)transferase] S-(3-methylbutanoyl)dihydrolipoyllysine + CO2 (R01702, EC 1.2.4.4). Catalysed by 2-oxoisovalerate dehydrogenase E1 component subunit alpha: pdhA; 2-oxoisovalerate dehydrogenase E1 component subunit beta: CP982_22060, CP982_22135.
GDP-mannose <=> GDP-D-mannuronate. GDP-mannose + H2O + 2 NAD+ <=> GDP-D-mannuronate + 2 NADH + 2 H+ (R00880, EC 1.1.1.132). Catalysed by GDP-mannose 6-dehydrogenase: CP982_01460.
L-Alanine <=> Pyruvate. L-Alanine + NAD+ + H2O <=> Pyruvate + Ammonia + NADH + H+ (R00396, EC 1.4.1.1). Catalysed by alanine dehydrogenase: ald (CP982_10470).
